Pathway: Microbial metabolism in diverse environments - Sorghum bicolor (sorghum) (part 2 of 2)
KEGG pathway sbi01120
Organism: Sorghum bicolor (sorghum) (Eukaryotes > Plants > Monocots > Grass family)
Derived from the reference map by orthology, which does not show that the pathway is active here.

## Further reactions
- 4-Aminobutanoate <=> Succinate semialdehyde. 4-Aminobutanoate + Pyruvate <=> Succinate semialdehyde + L-Alanine (R10178, EC 2.6.1.96). Catalysed by 4-aminobutyrate---pyruvate transaminase: 8071169, 8072343, 8076546.
- L-Glutamate <=> L-Glutamyl-tRNA(Glu). tRNA(Glu) + L-Glutamate + ATP <=> L-Glutamyl-tRNA(Glu) + Diphosphate + AMP (R05578, EC 6.1.1.17). Catalysed by glutamyl-tRNA synthetase: 8068257, 8070494, 8085509.
- L-Glutamyl-tRNA(Glu) <=> (S)-4-Amino-5-oxopentanoate. L-Glutamyl-tRNA(Glu) + NADPH + H+ <=> (S)-4-Amino-5-oxopentanoate + tRNA(Glu) + NADP+ (R04109, EC 1.2.1.70). Catalysed by glutamyl-tRNA reductase: 8067086, 8079551.
- (S)-4-Amino-5-oxopentanoate <=> 5-Aminolevulinate. 5-Aminolevulinate <=> (S)-4-Amino-5-oxopentanoate (R02272, EC 5.4.3.8). Catalysed by glutamate-1-semialdehyde 2,1-aminomutase: 110430175.
- 5-Aminolevulinate <=> Porphobilinogen. 2 5-Aminolevulinate <=> Porphobilinogen + 2 H2O (R00036, EC 4.2.1.24). Catalysed by porphobilinogen synthase: 110431267.
- Porphobilinogen <=> Hydroxymethylbilane. 4 Porphobilinogen + H2O <=> Hydroxymethylbilane + 4 Ammonia (R00084, EC 2.5.1.61). Catalysed by hydroxymethylbilane synthase: 8076112, 8077172.
- Hydroxymethylbilane <=> Uroporphyrinogen III. Hydroxymethylbilane <=> Uroporphyrinogen III + H2O (R03165, EC 4.2.1.75). Catalysed by uroporphyrinogen-III synthase: 8057650.
- Uroporphyrinogen III <=> Precorrin 2. 2 S-Adenosyl-L-methionine + Uroporphyrinogen III <=> 2 S-Adenosyl-L-homocysteine + Precorrin 2 (R03194, EC 2.1.1.107). Catalysed by uroporphyrin-III C-methyltransferase: 8084878.
- Isocitrate <=> Glyoxylate. Isocitrate <=> Succinate + Glyoxylate (R00479, EC 4.1.3.1). Catalysed by isocitrate/methylisocitrate lyase: 8084064.
- Isocitrate <=> 2-Oxoglutarate. Isocitrate + NAD+ <=> 2-Oxoglutarate + CO2 + NADH + H+ (R00709, EC 1.1.1.41). Catalysed by isocitrate dehydrogenase (NAD+): 110436564, 8056475, 8074533.
- 3-Phospho-D-glycerate <=> 3-Phosphonooxypyruvate. 3-Phospho-D-glycerate + NAD+ <=> 3-Phosphonooxypyruvate + NADH + H+ (R01513, EC 1.1.1.95). Catalysed by D-3-phosphoglycerate dehydrogenase / 2-oxoglutarate reductase: 8069362, 8077869, 8079596.
- D-Glyceraldehyde 3-phosphate <=> 3-Phospho-D-glycerate. D-Glyceraldehyde 3-phosphate + NADP+ + H2O <=> 3-Phospho-D-glycerate + NADPH + H+ (R01058, EC 1.2.1.9). Catalysed by glyceraldehyde-3-phosphate dehydrogenase (NADP+): 8080604.
- D-Fructose 6-phosphate <=> D-Fructose 1,6-bisphosphate. Diphosphate + D-Fructose 6-phosphate <=> Orthophosphate + D-Fructose 1,6-bisphosphate (R00764, EC 2.7.1.90). Catalysed by diphosphate-dependent phosphofructokinase: 110430758, 110432881, 8061499, 8071788, 8071861.
- D-Ribose 5-phosphate <=> 5-Phospho-alpha-D-ribose 1-diphosphate. ATP + D-Ribose 5-phosphate <=> AMP + 5-Phospho-alpha-D-ribose 1-diphosphate (R01049, EC 2.7.6.1). Catalysed by ribose-phosphate pyrophosphokinase: 8055076, 8059545, 8083460.
- L-Pipecolate <=> (S)-2,3,4,5-Tetrahydropyridine-2-carboxylate. L-Pipecolate + Oxygen <=> (S)-2,3,4,5-Tetrahydropyridine-2-carboxylate + Hydrogen peroxide (R02204, EC 1.5.3.7). Catalysed by sarcosine oxidase / L-pipecolate oxidase: 8054758, 8055891, 8077394, 8079635, 8079636, 8085063.
- L-2-Aminoadipate 6-semialdehyde <=> L-2-Aminoadipate. L-2-Aminoadipate 6-semialdehyde + NAD+ + H2O <=> L-2-Aminoadipate + NADH + H+ (R03102, EC 1.2.1.31). Catalysed by aldehyde dehydrogenase family 7 member A1: 8080995.
- L-2-Aminoadipate 6-semialdehyde <=> L-2-Aminoadipate. L-2-Aminoadipate 6-semialdehyde + NADP+ + H2O <=> L-2-Aminoadipate + NADPH + H+ (R03103, EC 1.2.1.31). Catalysed by aldehyde dehydrogenase family 7 member A1: 8080995.
- L-Serine <=> O-Acetyl-L-serine. L-Serine + Acetyl-CoA <=> O-Acetyl-L-serine + CoA (R00586, EC 2.3.1.30). Catalysed by serine O-acetyltransferase: 8059194, 8081887, 8085673, 8085903.
- Hydrogen sulfide + O-Acetyl-L-serine <=> Acetate + L-Cysteine. O-Acetyl-L-serine + Hydrogen sulfide <=> L-Cysteine + Acetate (R00897, EC 2.5.1.47). Catalysed by cysteine synthase: 110429691, 110430994, 110430995, 8056886, 8071318, 8072387, 8077588, 8085539; L-3-cyanoalanine synthase/ cysteine synthase: 8066013.
- L-Serine <=> 5,10-Methylenetetrahydromethanopterin. L-Serine + 5,6,7,8-Tetrahydromethanopterin <=> 5,10-Methylenetetrahydromethanopterin + Glycine + H2O (R09099, EC 2.1.2.1). Catalysed by glycine hydroxymethyltransferase: 110437606, 8063116, 8069699, 8075758.
- 2-Phospho-D-glycerate <=> 3-Phospho-D-glycerate (R01518, EC 5.4.2.11, 5.4.2.12). Catalysed by 2,3-bisphosphoglycerate-dependent phosphoglycerate mutase: 110434942, 8081274; 2,3-bisphosphoglycerate-independent phosphoglycerate mutase: 110433509, 8083675; 2,3-bisphosphoglycerate-dependent phosphoglycerate mutase: 8083557, 8085618.
- alpha-D-Glucose 6-phosphate <=> beta-D-Fructose 6-phosphate (R02740, EC 5.3.1.9). Catalysed by glucose-6-phosphate isomerase: 110430827, 8083248.
- Homogentisate <=> 4-Maleylacetoacetate. Homogentisate + Oxygen <=> 4-Maleylacetoacetate (R02519, EC 1.13.11.5). Catalysed by homogentisate 1,2-dioxygenase: 8066857.
- 4-Maleylacetoacetate <=> 4-Fumarylacetoacetate (R03181, EC 5.2.1.2). Catalysed by maleylacetoacetate isomerase: 110429774, 8058134, 8068911, 8076918.
- 3-Fumarylpyruvate <=> Fumarate + Pyruvate. 3-Fumarylpyruvate + H2O <=> Fumarate + Pyruvate (R01085, EC 3.7.1.5). Catalysed by acylpyruvate hydrolase: 8054147, 8079678.
- Formate <=> CO2. Formate + NAD+ <=> H+ + CO2 + NADH (R00519, EC 1.17.1.9). Catalysed by formate dehydrogenase: 8072945, 8073848.
- S-(Hydroxymethyl)glutathione <=> S-Formylglutathione. S-(Hydroxymethyl)glutathione + NAD+ <=> S-Formylglutathione + NADH + H+ (R06983, EC 1.1.1.284). Catalysed by S-(hydroxymethyl)glutathione dehydrogenase / alcohol dehydrogenase: 110432921, 110432922, 8056438, 8057637, 8081917.
- S-Formylglutathione <=> Formate. S-Formylglutathione + H2O <=> Formate + Glutathione (R00527, EC 3.1.2.12). Catalysed by S-formylglutathione hydrolase: 8081319.
- D-Gluconic acid <=> 6-Phospho-D-gluconate. ATP + D-Gluconic acid <=> ADP + 6-Phospho-D-gluconate (R01737, EC 2.7.1.12). Catalysed by gluconokinase: 8069020.
- L-Aspartate 4-semialdehyde <=> (2S,4S)-4-Hydroxy-2,3,4,5-tetrahydrodipicolinate. L-Aspartate 4-semialdehyde + Pyruvate <=> (2S,4S)-4-Hydroxy-2,3,4,5-tetrahydrodipicolinate + H2O (R10147, EC 4.3.3.7). Catalysed by 4-hydroxy-tetrahydrodipicolinate synthase: 8058459, 8060419.
- Xanthine <=> Urate. Xanthine + NAD+ + H2O <=> Urate + NADH + H+ (R02103, EC 1.17.1.4). Catalysed by xanthine dehydrogenase/oxidase: 110434890.
- Urate <=> 5-Hydroxyisourate. Urate + Oxygen + H2O <=> 5-Hydroxyisourate + Hydrogen peroxide (R02106, EC 1.7.3.3). Catalysed by urate oxidase: 110433901.
- Urea <=> HCO3- + Ammonia. Urea + 2 H2O <=> HCO3- + 2 Ammonia (R13420, EC 3.5.1.5). Catalysed by urease: 8054525.
- Ammonia <=> L-Glutamine. ATP + L-Glutamate + Ammonia <=> ADP + Orthophosphate + L-Glutamine (R00253, EC 6.3.1.2). Catalysed by glutamine synthetase: 110431761, 110434374, 110436381, 8056868.
- (S)-Ureidoglycolate <=> Ammonia + CO2. (S)-Ureidoglycolate + H2O <=> Glyoxylate + 2 Ammonia + CO2 (R00469, EC 3.5.1.116). Catalysed by ureidoglycolate amidohydrolase: 8076633.
- Allantoate <=> (S)-Ureidoglycine. Allantoate + H2O <=> (S)-Ureidoglycine + Ammonia + CO2 (R02423, EC 3.5.3.9). Catalysed by allantoate deiminase: 8069395.
- (S)-Ureidoglycine <=> (S)-Ureidoglycolate. (S)-Ureidoglycine + H2O <=> (S)-Ureidoglycolate + Ammonia (R05554, EC 3.5.3.26). Catalysed by (S)-ureidoglycine aminohydrolase: 8077471.
- 1,3,7-Trimethyluric acid <=> 3,6,8-Trimethylallantoin. 1,3,7-Trimethyluric acid + Oxygen + 2 H2O <=> 3,6,8-Trimethylallantoin + CO2 + Hydrogen peroxide (R07981, EC 1.7.3.3). Catalysed by urate oxidase: 110433901.
- Acrylic acid <=> Acrylamide. Acrylic acid + Ammonia <=> Acrylamide + H2O (R05551, EC 3.5.1.4). Catalysed by amidase: 8062792, 8079206, 8080676, 8080677, 8080678, 8083454, 8083455.
- Sulfate <=> Adenylyl sulfate. ADP + Sulfate <=> Orthophosphate + Adenylyl sulfate (R00530, EC 2.7.7.5). Catalysed by sulfate adenylyltransferase (ADP) / adenylylsulfatase: 8058342.
- 3'-Phosphoadenylyl sulfate <=> Adenylyl sulfate. 3'-Phosphoadenylyl sulfate + H2O <=> Adenylyl sulfate + Orthophosphate (R00508, EC 3.1.3.7). Catalysed by 3'(2'), 5'-bisphosphate nucleotidase: 8056411, 8069528, 8155627; 3'(2'), 5'-bisphosphate nucleotidase / inositol polyphosphate 1-phosphatase: 8054114, 8082771.
- Sulfite <=> Sulfate. Sulfite + Oxygen + H2O <=> Sulfate + Hydrogen peroxide (R00533, EC 1.8.3.1). Catalysed by sulfite oxidase: 8060954, 8075970.
- Sulfite <=> Adenylyl sulfate. AMP + Sulfite + Glutathione disulfide <=> Adenylyl sulfate + 2 Glutathione (R05717, EC 1.8.4.9). Catalysed by adenylyl-sulfate reductase (glutathione): 8080734.
- S-Sulfanylglutathione <=> Sulfite. S-Sulfanylglutathione + Oxygen + H2O <=> Glutathione + Sulfite (R08678, EC 1.13.11.18). Catalysed by sulfur dioxygenase: 8060399.
- Methanethiol <=> Hydrogen sulfide. Methanethiol + Oxygen + H2O <=> Hydrogen sulfide + Formaldehyde + Hydrogen peroxide (R01851, EC 1.8.3.4). Catalysed by methanethiol oxidase: 8059355.
- Thiosulfate <=> Sulfite. Thiosulfate + Cyanide ion <=> Sulfite + Thiocyanate (R01931, EC 2.8.1.1). Catalysed by thiosulfate/3-mercaptopyruvate sulfurtransferase: 8070128, 8074692.
- D-Glucose 1-phosphate <=> UDP-glucose. UTP + D-Glucose 1-phosphate <=> Diphosphate + UDP-glucose (R00289, EC 2.7.7.64, 2.7.7.9). Catalysed by UTP--glucose-1-phosphate uridylyltransferase: 8077233, 8085210; UDP-sugar pyrophosphorylase: 8065566.
- UDP-glucose <=> UDP-glucuronate. UDP-glucose + H2O + 2 NAD+ <=> UDP-glucuronate + 2 NADH + 2 H+ (R00286, EC 1.1.1.22). Catalysed by UDPglucose 6-dehydrogenase: 110436990, 8054209, 8064517, 8081608.
- O-Phospho-L-serine <=> L-Serine. O-Phospho-L-serine + H2O <=> L-Serine + Orthophosphate (R00582, EC 3.1.3.3). Catalysed by phosphoserine phosphatase: 8079141.
- Ethanol <=> Acetaldehyde. Ethanol + NADP+ <=> Acetaldehyde + NADPH + H+ (R00746, EC 1.1.1.2). Catalysed by alcohol dehydrogenase (NADP+): 110430313, 8058902, 8060092, 8060093, 8061758, 8061760, 8061761.
- Ethanol <=> Acetaldehyde. Ethanol + NAD+ <=> Acetaldehyde + NADH + H+ (R00754, EC 1.1.1.1). Catalysed by alcohol dehydrogenase: 8061367, 8074802, 8083829; S-(hydroxymethyl)glutathione dehydrogenase / alcohol dehydrogenase: 110432921, 110432922, 8056438, 8057637, 8081917; alcohol dehydrogenase class-P: 110436814, 8064371, 8064373.
- D-Fructose 1-phosphate <=> Glycerone phosphate. D-Fructose 1-phosphate <=> Glycerone phosphate + D-Glyceraldehyde (R02568, EC 4.1.2.13). Catalysed by fructose-bisphosphate aldolase, class I: 8070439, 8073648, 8076279, 8078696, 8082275, 8084524.
- alpha-D-Glucose <=> beta-D-Glucose (R01602, EC 5.1.3.3). Catalysed by aldose 1-epimerase: 110435065, 8059078, 8059079, 8062793, 8065659, 8070546, 8073422, 8073423, 8073424, 8073425, 8080754, 8082481.
- beta-D-Glucose <=> beta-D-Glucose 6-phosphate. ATP + beta-D-Glucose <=> ADP + beta-D-Glucose 6-phosphate (R01600, EC 2.7.1.1). Catalysed by hexokinase: 8055699, 8062170, 8068947, 8069810, 8076818, 8081321, 8084358.
- alpha-D-Glucose <=> alpha-D-Glucose 6-phosphate. ATP + alpha-D-Glucose <=> ADP + alpha-D-Glucose 6-phosphate (R01786, EC 2.7.1.1). Catalysed by hexokinase: 8055699, 8062170, 8068947, 8069810, 8076818, 8081321, 8084358.
- D-Glucose 1-phosphate <=> alpha-D-Glucose 6-phosphate (R00959, EC 5.4.2.2). Catalysed by phosphoglucomutase: 8063383, 8084835.
- Benzoyl phosphate <=> Benzoate. Benzoyl phosphate + H2O <=> Benzoate + Orthophosphate (R01421, EC 3.6.1.7). Catalysed by acylphosphatase: 8061533, 8065768.
- D-Glucuronate <=> D-Glucuronate 1-phosphate. ATP + D-Glucuronate <=> ADP + D-Glucuronate 1-phosphate (R01476, EC 2.7.1.43). Catalysed by glucuronokinase: 8072893.
- D-Glucuronate 1-phosphate <=> UDP-glucuronate. UTP + D-Glucuronate 1-phosphate <=> Diphosphate + UDP-glucuronate (R01381, EC 2.7.7.64). Catalysed by UDP-sugar pyrophosphorylase: 8065566.
- Pyridoxine <=> Pyridoxal. Pyridoxine + NADP+ <=> Pyridoxal + NADPH + H+ (R01708, EC 1.1.1.65). Catalysed by pyridoxine 4-dehydrogenase: 8065692.
- Pyridoxamine <=> Pyridoxal. Pyridoxamine + H2O + Oxygen <=> Pyridoxal + Ammonia + Hydrogen peroxide (R01710, EC 1.4.3.5). Catalysed by pyridoxamine 5'-phosphate oxidase: 8059481.
- Pyridoxine <=> Pyridoxal. Pyridoxine + Oxygen <=> Pyridoxal + Hydrogen peroxide (R01711, EC 1.4.3.5). Catalysed by pyridoxamine 5'-phosphate oxidase: 8059481.
- L-Homoserine <=> O-Phospho-L-homoserine. ATP + L-Homoserine <=> ADP + O-Phospho-L-homoserine (R01771, EC 2.7.1.39). Catalysed by homoserine kinase: 8056265.
- O-Phospho-L-homoserine <=> L-Threonine. O-Phospho-L-homoserine + H2O <=> L-Threonine + Orthophosphate (R01466, EC 4.2.3.1). Catalysed by threonine synthase: 8061103, 8063100.
- L-Threonine <=> Glycine. L-Threonine <=> Glycine + Acetaldehyde (R00751, EC 4.1.2.48). Catalysed by threonine aldolase: 110436673, 8075931.
- L-Homoserine <=> L-Aspartate 4-semialdehyde. L-Homoserine + NAD+ <=> L-Aspartate 4-semialdehyde + NADH + H+ (R01773, EC 1.1.1.3). Catalysed by homoserine dehydrogenase: 8071442; bifunctional aspartokinase / homoserine dehydrogenase 1: 8062052.
- L-Homoserine <=> L-Aspartate 4-semialdehyde. L-Homoserine + NADP+ <=> L-Aspartate 4-semialdehyde + NADPH + H+ (R01775, EC 1.1.1.3). Catalysed by homoserine dehydrogenase: 8071442; bifunctional aspartokinase / homoserine dehydrogenase 1: 8062052.
- Pectin <=> Pectate. Pectin + n H2O <=> n Methanol + Pectate (R02362, EC 3.1.1.11). Catalysed by pectinesterase: 110435618, 8054729, 8054748, 8054927, 8055333, 8059702, 8062171, 8062269, 8067598, 8068081, 8068100, 8068372, 8072414, 8073428, 8077517, 8077875, 8077893, 8078547, 8079171, 8079625, 8079626, 8082999, 8084011, 8085620, 8085987.
- Pectate <=> Digalacturonate. Pectate + H2O <=> Digalacturonate + Pectate (R02360, EC 3.2.1.15). Catalysed by polygalacturonase: 8056602, 8057102, 8057105, 8078478, 8078659, 8081203, 8084851, 8085297.
- Digalacturonate <=> D-Galacturonate. Digalacturonate + H2O <=> 2 D-Galacturonate (R07413, EC 3.2.1.67). Catalysed by galacturan 1,4-alpha-galacturonidase: 110431410, 8057857, 8067640, 8067641, 8069600, 8071038, 8071635, 8072690, 8082439.
- Pectate <=> 4-(4-Deoxy-alpha-D-gluc-4-enuronosyl)-D-galacturonate. Pectate <=> 4-(4-Deoxy-alpha-D-gluc-4-enuronosyl)-D-galacturonate + Pectate (R02361, EC 4.2.2.2). Catalysed by pectate lyase: 8055006, 8059278, 8065039, 8068765, 8070728, 8071678, 8076305, 8080293, 8085441.
- (S)-Lactate <=> Pyruvate. (S)-Lactate + NAD+ <=> Pyruvate + NADH + H+ (R00703, EC 1.1.1.27). Catalysed by L-lactate dehydrogenase: 8085169, 8085170.
- 6-Hydroxyhexanoic acid <=> Adipate semialdehyde. 6-Hydroxyhexanoic acid + NADP+ <=> Adipate semialdehyde + NADPH + H+ (R05231, EC 1.1.1.2). Catalysed by alcohol dehydrogenase (NADP+): 110430313, 8058902, 8060092, 8060093, 8061758, 8061760, 8061761.
- LL-2,6-Diaminoheptanedioate <=> meso-2,6-Diaminoheptanedioate (R02735, EC 5.1.1.7). Catalysed by diaminopimelate epimerase: 110429778, 8068862.
- meso-2,6-Diaminoheptanedioate <=> L-Lysine. meso-2,6-Diaminoheptanedioate <=> L-Lysine + CO2 (R00451, EC 4.1.1.20). Catalysed by diaminopimelate decarboxylase: 8066978.
- 3-Hydroxy-3-(4-methylpent-3-en-1-yl)glutaryl-CoA <=> 7-Methyl-3-oxo-6-octenoyl-CoA. 3-Hydroxy-3-(4-methylpent-3-en-1-yl)glutaryl-CoA <=> 7-Methyl-3-oxo-6-octenoyl-CoA + Acetate (R08090, EC 4.1.3.4). Catalysed by hydroxymethylglutaryl-CoA lyase: 110433415, 8069272.
- (2E)-5-Methylhexa-2,4-dienoyl-CoA <=> 3-Hydroxy-5-methylhex-4-enoyl-CoA. (2E)-5-Methylhexa-2,4-dienoyl-CoA + H2O <=> 3-Hydroxy-5-methylhex-4-enoyl-CoA (R08093, EC 4.2.1.17). Catalysed by enoyl-CoA hydratase: 8081070.
- O-Phospho-L-serine <=> 3-Phosphonooxypyruvate. O-Phospho-L-serine + 2-Oxoglutarate <=> 3-Phosphonooxypyruvate + L-Glutamate (R04173, EC 2.6.1.52). Catalysed by phosphoserine aminotransferase: 110431746.
- 2,3,4,5-Tetrahydrodipicolinate <=> (2S,4S)-4-Hydroxy-2,3,4,5-tetrahydrodipicolinate. 2,3,4,5-Tetrahydrodipicolinate + NAD+ + H2O <=> (2S,4S)-4-Hydroxy-2,3,4,5-tetrahydrodipicolinate + NADH + H+ (R04198, EC 1.17.1.8). Catalysed by 4-hydroxy-tetrahydrodipicolinate reductase: 110437410, 8054352.
- 2,3,4,5-Tetrahydrodipicolinate <=> (2S,4S)-4-Hydroxy-2,3,4,5-tetrahydrodipicolinate. 2,3,4,5-Tetrahydrodipicolinate + NADP+ + H2O <=> (2S,4S)-4-Hydroxy-2,3,4,5-tetrahydrodipicolinate + NADPH + H+ (R04199, EC 1.17.1.8). Catalysed by 4-hydroxy-tetrahydrodipicolinate reductase: 110437410, 8054352.
- Chloroacetaldehyde <=> Chloroacetic acid. Chloroacetaldehyde + NAD+ + H2O <=> Chloroacetic acid + NADH + H+ (R05286, EC 1.2.1.3). Catalysed by aldehyde dehydrogenase (NAD+): 110430835, 110434959, 8078880, 8079744, 8079901, 8083334.
- trans-3-Chloro-2-propene-1-ol <=> trans-3-Chloroallyl aldehyde. trans-3-Chloro-2-propene-1-ol + NAD+ <=> trans-3-Chloroallyl aldehyde + NADH + H+ (R05233, EC 1.1.1.1). Catalysed by alcohol dehydrogenase: 8061367, 8074802, 8083829; S-(hydroxymethyl)glutathione dehydrogenase / alcohol dehydrogenase: 110432921, 110432922, 8056438, 8057637, 8081917.
- trans-3-Chloroallyl aldehyde <=> trans-3-Chloroacrylic acid. trans-3-Chloroallyl aldehyde + H2O <=> trans-3-Chloroacrylic acid + 2 H+ (R05237, EC 1.2.1.3). Catalysed by aldehyde dehydrogenase (NAD+): 110430835, 110434959, 8078880, 8079744, 8079901, 8083334.
- cis-3-Chloro-2-propene-1-ol <=> cis-3-Chloroallyl aldehyde. cis-3-Chloro-2-propene-1-ol + NAD+ <=> cis-3-Chloroallyl aldehyde + NADH + H+ (R05234, EC 1.1.1.1). Catalysed by alcohol dehydrogenase: 8061367, 8074802, 8083829; S-(hydroxymethyl)glutathione dehydrogenase / alcohol dehydrogenase: 110432921, 110432922, 8056438, 8057637, 8081917.
- cis-3-Chloroallyl aldehyde <=> cis-3-Chloroacrylic acid. cis-3-Chloroallyl aldehyde + H2O <=> cis-3-Chloroacrylic acid + 2 H+ (R05238, EC 1.2.1.3). Catalysed by aldehyde dehydrogenase (NAD+): 110430835, 110434959, 8078880, 8079744, 8079901, 8083334.
- 1-Hydroxymethylnaphthalene <=> 1-Naphthaldehyde. 1-Hydroxymethylnaphthalene + NAD+ <=> 1-Naphthaldehyde + NADH + H+ (R06917, EC 1.1.1.1). Catalysed by alcohol dehydrogenase: 8061367, 8074802, 8083829; S-(hydroxymethyl)glutathione dehydrogenase / alcohol dehydrogenase: 110432921, 110432922, 8056438, 8057637, 8081917.
- (2-Naphthyl)methanol <=> 2-Naphthaldehyde. (2-Naphthyl)methanol + NAD+ <=> 2-Naphthaldehyde + NADH + H+ (R06927, EC 1.1.1.1). Catalysed by alcohol dehydrogenase: 8061367, 8074802, 8083829; S-(hydroxymethyl)glutathione dehydrogenase / alcohol dehydrogenase: 110432921, 110432922, 8056438, 8057637, 8081917.
- 2-Phenylacetamide <=> Phenylacetic acid. 2-Phenylacetamide + H2O <=> Phenylacetic acid + Ammonia (R02540, EC 3.5.1.4). Catalysed by amidase: 8062792, 8079206, 8080676, 8080677, 8080678, 8083454, 8083455.
- Benzamide <=> Benzoate. Benzamide + H2O <=> Benzoate + Ammonia (R05590, EC 3.5.1.4). Catalysed by amidase: 8062792, 8079206, 8080676, 8080677, 8080678, 8083454, 8083455.
- (R)-Lactate <=> Methylglyoxal. (R)-Lactate <=> Methylglyoxal + H2O (R09796, EC 4.2.1.130). Catalysed by D-lactate dehydratase: 8071985, 8082591.

## Other genes on the map
- 8058225: probable isoprenylcysteine alpha-carbonyl methylesterase ICMEL2 isoform X1 [K15889; EC 3.1.1.-]
- 8064960: probable isoprenylcysteine alpha-carbonyl methylesterase ICMEL1 isoform X1 [K15889; EC 3.1.1.-]
- 8083797: probable isoprenylcysteine alpha-carbonyl methylesterase ICME [K15889; EC 3.1.1.-]

## Modules complete in this genome
- Pentose phosphate pathway (Pentose phosphate cycle) (M00004)
- Pentose phosphate pathway, oxidative phase, glucose-6P => ribulose-5P (M00006)
- Pentose phosphate pathway, non-oxidative phase, fructose-6P => ribose-5P (M00007)
- C4-dicarboxylic acid cycle, phosphoenolpyruvate carboxykinase type (M00170)
- C4-dicarboxylic acid cycle, NAD - malic enzyme type (M00171)
- C4-dicarboxylic acid cycle, NADP - malic enzyme type (M00172)
- Assimilatory nitrate reduction, nitrate => ammonia (M00531)
- CAM (Crassulacean acid metabolism), dark (M00168)
- Reductive pentose phosphate cycle (Calvin cycle) (M00165)
- CAM (Crassulacean acid metabolism), light (M00169)
